Cardiolipin Biosynthesis CL(22:5(4Z,7Z,10Z,13Z,16Z)/16:0/18:4(6Z,9Z,12Z,15Z)/14:0) (SMP0313403)

Organism: Mus musculus
Category: Metabolite Pathway / Metabolic

Description:
Cardiolipin (CL) is an important component of the inner mitochondrial membrane where it constitutes about 20% of the total lipid composition. It is essential for the optimal function of numerous enzymes that are involved in mitochondrial energy metabolism (Wikipedia). Cardiolipin biosynthesis occurs mainly in the mitochondria, but there also exists an alternative synthesis route for CDP-diacylglycerol that takes place in the endoplasmic reticulum. This second route may supplement this pathway. All membrane-localized enzymes are coloured dark green in the image. First, dihydroxyacetone phosphate (or glycerone phosphate) from glycolysis is used by the cytosolic enzyme glycerol-3-phosphate dehydrogenase [NAD(+)] to synthesize sn-glycerol 3-phosphate. Second, the mitochondrial outer membrane enzyme glycerol-3-phosphate acyltransferase esterifies an acyl-group to the sn-1 position of sn-glycerol 3-phosphate to form 1-acyl-sn-glycerol 3-phosphate (lysophosphatidic acid or LPA). Third, the enzyme 1-acyl-sn-glycerol-3-phosphate acyltransferase converts LPA into phosphatidic acid (PA or 1,2-diacyl-sn-glycerol 3-phosphate) by esterifying an acyl-group to the sn-2 position of the glycerol backbone. PA is then transferred to the inner mitochondrial membrane to continue cardiolipin synthesis. Fourth, magnesium-dependent phosphatidate cytidylyltransferase catalyzes the conversion of PA into CDP-diacylglycerol. Fifth, CDP-diacylglycerol--glycerol-3-phosphate 3-phosphatidyltransferase synthesizes phosphatidylglycerophosphate (PGP). Sixth, phosphatidylglycerophosphatase and protein-tyrosine phosphatase dephosphorylates PGP to form phosphatidylglycerol (PG). Last, cardiolipin synthase catalyzes the synthesis of cardiolipin by transferring a phosphatidyl group from a second CDP-diacylglycerol to PG. It requires a divalent metal cation cofactor.

References:
PMID 3027100, PMID 3755721, PMID 3015943, PMID 1721057, PMID 16682971, PMID 16141072